EMBL GEMs Christensenella minuta DSM 22607: Valine, leucine, and isoleucine metabolism
Organism: Christensenella minuta DSM 22607
14 reactions and 12 genes.
The model file names no subsystems; reactions are grouped by the subsystem or pathway that their identifiers have in BiGG, VMH, KEGG or MetaCyc, so a group may be only a fragment of its pathway.

reaction | equation | compartment | EC | gene rule | PMID
2-aceto-2-hydroxybutanoate synthase | 2-Oxobutanoate + H+ + Pyruvate → (S)-2-Aceto-2-hydroxybutanoate + CO2 | cytosol | 2.2.1.6 | (B1H56_RS03310 and ilvB) or (WP_066522261.1 and ilvN) or (ilvB and ilvN) | -
Ketol-acid reductoisomerase (2-Acetolactate) | (S)-2-Aceto-2-hydroxybutanoate + H+ + Nicotinamide adenine dinucleotide phosphate - reduced ⇌ (R)-2,3-Dihydroxy-3-methylpentanoate + Nicotinamide adenine dinucleotide phosphate | cytosol | 1.1.1.86 | ilvC | -
Dihydroxy-acid dehydratase (2,3-dihydroxy-3-methylpentanoate) | (R)-2,3-Dihydroxy-3-methylpentanoate → (S)-3-Methyl-2-oxopentanoate + H2O | cytosol | 4.2.1.9 | ilvD | -
Isoleucine transaminase | 2-Oxoglutarate + L-Isoleucine ⇌ (S)-3-Methyl-2-oxopentanoate + L-Glutamate | cytosol | 2.6.1.42 | B1H56_RS00350 | -
Leucine transaminase | 2-Oxoglutarate + L-Leucine ⇌ 4-Methyl-2-oxopentanoate + L-Glutamate | cytosol | 2.6.1.67 | B1H56_RS00350 | -
Valine transaminase | 2-Oxoglutarate + L-Valine ⇌ 3-Methyl-2-oxobutanoate + L-Glutamate | cytosol | 2.6.1.6 | B1H56_RS00350 | -
2-isopropylmalate synthase | 3-Methyl-2-oxobutanoate + Acetyl-CoA + H2O → 3-Carboxy-3-hydroxy-4-methylpentanoate + Coenzyme A + H+ | cytosol | 2.3.3.13 | cimA or B1H56_RS08520 | -
2-isopropylmalate hydratase | 2-Isopropylmaleate + H2O ⇌ 3-Carboxy-3-hydroxy-4-methylpentanoate | cytosol | 4.2.1.33 | leuD and leuC | -
Acetolactate synthase | H+ + 2 Pyruvate → (S)-2-Acetolactate + CO2 | cytosol | 2.2.1.6 | WP_066522261.1 or ilvB or (B1H56_RS03310 and ilvB) or (ilvB and ilvN) | -
Ketol-acid reductoisomerase (2,3-dihydroxy-3-methylbutanoate) | (R)-2,3-Dihydroxy-3-methylbutanoate + Nicotinamide adenine dinucleotide phosphate ⇌ (S)-2-Acetolactate + H+ + Nicotinamide adenine dinucleotide phosphate - reduced | cytosol | 1.1.1.86 | ilvC | -
Dihydroxy-acid dehydratase (2,3-dihydroxy-3-methylbutanoate) | (R)-2,3-Dihydroxy-3-methylbutanoate → 3-Methyl-2-oxobutanoate + H2O | cytosol | 4.2.1.9 | ilvD | -
3-isopropylmalate dehydrogenase | 3-Carboxy-2-hydroxy-4-methylpentanoate + Nicotinamide adenine dinucleotide → 3-Carboxy-4-methyl-2-oxopentanoate + H+ + Nicotinamide adenine dinucleotide - reduced | cytosol | 1.1.1.85 | leuB | -
2-Oxo-4-methyl-3-carboxypentanoate decarboxylation | 3-Carboxy-4-methyl-2-oxopentanoate + H+ → 4-Methyl-2-oxopentanoate + CO2 | cytosol | 1.1.1.85 | leuB (can also be spontaneous) | -
3-isopropylmalate dehydratase | 3-Carboxy-2-hydroxy-4-methylpentanoate ⇌ 2-Isopropylmaleate + H2O | cytosol | 4.2.1.33 | leuD and leuC | -

Genes: B1H56_RS03310, ilvB, WP_066522261.1, ilvN, ilvD, B1H56_RS00350, leuB, leuD, leuC, cimA, B1H56_RS08520, ilvC